AGORA2 Enterococcus faecium TC 6: CoA synthesis
Organism: Enterococcus faecium TC 6
10 reactions and 11 genes.

1. 2 dehydropantoate formaldehyde lyase 3 methyl 2 oxobutanoate forming
   2-Dehydropantoate <=> 3-methyl-2-oxobutanoate + formaldehyde  (cytosol)
   Genes: EFZG_RS12910

2. acyl-carrier protein synthase, EC 2.7.8.7
   apoprotein + Coenzyme A => acyl carrier protein + proton + adenosine 3,5-bismonophosphate(4-)  (cytosol)
   Genes: EFZG_RS10050

3. 2-dehydropantoate 2-reductase, EC 1.1.1.169
   2-Dehydropantoate + proton + Nicotinamide adenine dinucleotide phosphate - reduced => Nicotinamide adenine dinucleotide phosphate + (R)-Pantoate  (cytosol)
   Genes: 565666.3.2105.peg or 565666.3.268.peg

4. Pantothenate Kinase, EC 2.7.1.33
   ATP + (R)-Pantothenate => D-4-Phosphopantothenate + ADP + proton  (cytosol)
   Genes: 565666.3.478_7.peg

5. Phosphopantothenate-Cysteine Ligase, EC 6.3.2.-, 6.3.2.5
   D-4-Phosphopantothenate + ATP + L-cysteine => N-((R)-4-Phosphopantothenoyl)-L-cysteine + AMP + proton + Diphosphate  (cytosol)
   Genes: EFZG_RS17265 or EFZG_RS17260

6. Phosphopantothenoylcysteine Decarboxylase, EC 4.1.1.36
   N-((R)-4-Phosphopantothenoyl)-L-cysteine + proton => Carbon dioxide + Pantetheine 4-phosphate  (cytosol)
   Genes: 565666.3.2063.peg

7. Phosphopantetheine Adenylyltransferase (Ec 2.7.7.3)
   ATP + proton + Pantetheine 4-phosphate => Dephospho-CoA + Diphosphate  (cytosol)
   Genes: 565666.3.1060_15.peg

8. Dephospho Coenzyme A Kinase, EC 2.7.1.24
   ATP + Dephospho-CoA => ADP + Coenzyme A + proton  (cytosol)
   Genes: 565666.3.1249_12.peg

9. ATP:Pantothenate 4-Phosphotransferase, EC 2.7.1.33
   ATP + pantetheine <=> ADP + proton + Pantetheine 4-phosphate  (cytosol)
   Genes: 565666.3.478_7.peg

10. (R)-4-Phosphopantothenate:L-Cysteine Ligase Ec:6.3.2.5
   D-4-Phosphopantothenate + CTP + L-cysteine => N-((R)-4-Phosphopantothenoyl)-L-cysteine + CMP + proton + Diphosphate  (cytosol)
   Genes: 565666.3.2062.peg